# Fatty acid metabolism - Xanthomonas oryzae pv. oryzae MAFF 311018
KEGG pathway xom01212
Organism: Xanthomonas oryzae pv. oryzae MAFF 311018 (Prokaryotes > Bacteria > other Gammaproteobacteria > Xanthomonas)
Genes are placed on KEGG's reference pathway by orthology. The organism may not use every step.
Class: Pathway map

Fatty acid biosynthesis, elongation (module M00083, complete in this genome)
(1) Acetyl-[acyl-carrier protein] + Malonyl-[acyl-carrier protein] => Acetoacetyl-[acp]. Acetyl-[acyl-carrier protein] + Malonyl-[acyl-carrier protein] <=> Acetoacetyl-[acp] + CO2 + Acyl-carrier protein (R04355, EC 2.3.1.179, 2.3.1.41). Catalysed by 3-oxoacyl-[acyl-carrier-protein] synthase I: XOO0427, XOO0691; 3-oxoacyl-[acyl-carrier-protein] synthase II: XOO0808.
(2) Acetoacetyl-[acp] => (3R)-3-Hydroxybutanoyl-[acyl-carrier protein]. (3R)-3-Hydroxybutanoyl-[acyl-carrier protein] + NADP+ <=> Acetoacetyl-[acp] + NADPH + H+ (R04533, EC 1.1.1.100). Catalysed by 3-oxoacyl-[acyl-carrier protein] reductase: XOO0214, XOO0422, XOO0806.
(3) (3R)-3-Hydroxybutanoyl-[acyl-carrier protein] => But-2-enoyl-[acyl-carrier protein]. (3R)-3-Hydroxybutanoyl-[acyl-carrier protein] <=> But-2-enoyl-[acyl-carrier protein] + H2O (R04428, EC 4.2.1.59). Catalysed by 3-hydroxyacyl-[acyl-carrier protein] dehydratase / trans-2-decenoyl-[acyl-carrier protein] isomerase: XOO0692; 3-hydroxyacyl-[acyl-carrier-protein] dehydratase: XOO1856.
(4) But-2-enoyl-[acyl-carrier protein] => Butyryl-[acp]. Butyryl-[acp] + NAD+ <=> But-2-enoyl-[acyl-carrier protein] + NADH + H+ (R04429, EC 1.3.1.9). Catalysed by enoyl-[acyl-carrier protein] reductase / trans-2-enoyl-CoA reductase (NAD+): XOO0026.
(5) Butyryl-[acp] + Malonyl-[acyl-carrier protein] => 3-Oxohexanoyl-[acp]. Butyryl-[acp] + Malonyl-[acyl-carrier protein] <=> 3-Oxohexanoyl-[acp] + CO2 + Acyl-carrier protein (R04952, EC 2.3.1.179, 2.3.1.41). Catalysed by 3-oxoacyl-[acyl-carrier-protein] synthase I: XOO0427, XOO0691; 3-oxoacyl-[acyl-carrier-protein] synthase II: XOO0808.
(6) 3-Oxohexanoyl-[acp] => (3R)-3-Hydroxyhexanoyl-[acyl-carrier protein]. (3R)-3-Hydroxyhexanoyl-[acyl-carrier protein] + NADP+ <=> 3-Oxohexanoyl-[acp] + NADPH + H+ (R04953, EC 1.1.1.100). Catalysed by 3-oxoacyl-[acyl-carrier protein] reductase: XOO0214, XOO0422, XOO0806.
(7) (3R)-3-Hydroxyhexanoyl-[acyl-carrier protein] => trans-Hex-2-enoyl-[acp]. (3R)-3-Hydroxyhexanoyl-[acyl-carrier protein] <=> trans-Hex-2-enoyl-[acp] + H2O (R04954, EC 4.2.1.59). Catalysed by 3-hydroxyacyl-[acyl-carrier protein] dehydratase / trans-2-decenoyl-[acyl-carrier protein] isomerase: XOO0692; 3-hydroxyacyl-[acyl-carrier-protein] dehydratase: XOO1856.
(8) trans-Hex-2-enoyl-[acp] => Hexanoyl-[acp]. Hexanoyl-[acp] + NAD+ <=> trans-Hex-2-enoyl-[acp] + NADH + H+ (R04955, EC 1.3.1.9). Catalysed by enoyl-[acyl-carrier protein] reductase / trans-2-enoyl-CoA reductase (NAD+): XOO0026.
(9) Hexanoyl-[acp] + Malonyl-[acyl-carrier protein] => 3-Oxooctanoyl-[acp]. Hexanoyl-[acp] + Malonyl-[acyl-carrier protein] <=> 3-Oxooctanoyl-[acp] + CO2 + Acyl-carrier protein (R04957, EC 2.3.1.179, 2.3.1.41). Catalysed by 3-oxoacyl-[acyl-carrier-protein] synthase I: XOO0427, XOO0691; 3-oxoacyl-[acyl-carrier-protein] synthase II: XOO0808.
(10) 3-Oxooctanoyl-[acp] => (3R)-3-Hydroxyoctanoyl-[acyl-carrier protein]. (3R)-3-Hydroxyoctanoyl-[acyl-carrier protein] + NADP+ <=> 3-Oxooctanoyl-[acp] + NADPH + H+ (R04536, EC 1.1.1.100). Catalysed by 3-oxoacyl-[acyl-carrier protein] reductase: XOO0214, XOO0422, XOO0806.
(11) (3R)-3-Hydroxyoctanoyl-[acyl-carrier protein] => trans-Oct-2-enoyl-[acp]. (3R)-3-Hydroxyoctanoyl-[acyl-carrier protein] <=> trans-Oct-2-enoyl-[acp] + H2O (R04537, EC 4.2.1.59). Catalysed by 3-hydroxyacyl-[acyl-carrier protein] dehydratase / trans-2-decenoyl-[acyl-carrier protein] isomerase: XOO0692; 3-hydroxyacyl-[acyl-carrier-protein] dehydratase: XOO1856.
(12) trans-Oct-2-enoyl-[acp] => Octanoyl-[acp]. Octanoyl-[acp] + NAD+ <=> trans-Oct-2-enoyl-[acp] + NADH + H+ (R04958, EC 1.3.1.9). Catalysed by enoyl-[acyl-carrier protein] reductase / trans-2-enoyl-CoA reductase (NAD+): XOO0026.
(13) Octanoyl-[acp] + Malonyl-[acyl-carrier protein] => 3-Oxodecanoyl-[acp]. Octanoyl-[acp] + Malonyl-[acyl-carrier protein] <=> 3-Oxodecanoyl-[acp] + CO2 + Acyl-carrier protein (R04960, EC 2.3.1.179, 2.3.1.41). Catalysed by 3-oxoacyl-[acyl-carrier-protein] synthase I: XOO0427, XOO0691; 3-oxoacyl-[acyl-carrier-protein] synthase II: XOO0808.
(14) 3-Oxodecanoyl-[acp] => (3R)-3-Hydroxydecanoyl-[acyl-carrier protein]. (3R)-3-Hydroxydecanoyl-[acyl-carrier protein] + NADP+ <=> 3-Oxodecanoyl-[acp] + NADPH (R04534, EC 1.1.1.100). Catalysed by 3-oxoacyl-[acyl-carrier protein] reductase: XOO0214, XOO0422, XOO0806.
(15) (3R)-3-Hydroxydecanoyl-[acyl-carrier protein] => trans-Dec-2-enoyl-[acp]. (3R)-3-Hydroxydecanoyl-[acyl-carrier protein] <=> trans-Dec-2-enoyl-[acp] + H2O (R04535, EC 4.2.1.59). Catalysed by 3-hydroxyacyl-[acyl-carrier protein] dehydratase / trans-2-decenoyl-[acyl-carrier protein] isomerase: XOO0692; 3-hydroxyacyl-[acyl-carrier-protein] dehydratase: XOO1856.
(16) trans-Dec-2-enoyl-[acp] => Decanoyl-[acp]. Decanoyl-[acp] + NAD+ <=> trans-Dec-2-enoyl-[acp] + NADH + H+ (R04961, EC 1.3.1.9). Catalysed by enoyl-[acyl-carrier protein] reductase / trans-2-enoyl-CoA reductase (NAD+): XOO0026.
(17) Decanoyl-[acp] + Malonyl-[acyl-carrier protein] => 3-Oxododecanoyl-[acp]. Decanoyl-[acp] + Malonyl-[acyl-carrier protein] <=> 3-Oxododecanoyl-[acp] + CO2 + Acyl-carrier protein (R04963, EC 2.3.1.179, 2.3.1.41). Catalysed by 3-oxoacyl-[acyl-carrier-protein] synthase I: XOO0427, XOO0691; 3-oxoacyl-[acyl-carrier-protein] synthase II: XOO0808.
(18) 3-Oxododecanoyl-[acp] => (3R)-3-Hydroxydodecanoyl-[acyl-carrier protein]. (3R)-3-Hydroxydodecanoyl-[acyl-carrier protein] + NADP+ <=> 3-Oxododecanoyl-[acp] + NADPH + H+ (R04964, EC 1.1.1.100). Catalysed by 3-oxoacyl-[acyl-carrier protein] reductase: XOO0214, XOO0422, XOO0806.
(19) (3R)-3-Hydroxydodecanoyl-[acyl-carrier protein] => trans-Dodec-2-enoyl-[acp]. (3R)-3-Hydroxydodecanoyl-[acyl-carrier protein] <=> trans-Dodec-2-enoyl-[acp] + H2O (R04965, EC 4.2.1.59). Catalysed by 3-hydroxyacyl-[acyl-carrier protein] dehydratase / trans-2-decenoyl-[acyl-carrier protein] isomerase: XOO0692; 3-hydroxyacyl-[acyl-carrier-protein] dehydratase: XOO1856.
(20) trans-Dodec-2-enoyl-[acp] => Dodecanoyl-[acyl-carrier protein]. Dodecanoyl-[acyl-carrier protein] + NAD+ <=> trans-Dodec-2-enoyl-[acp] + NADH + H+ (R04724, EC 1.3.1.9). Catalysed by enoyl-[acyl-carrier protein] reductase / trans-2-enoyl-CoA reductase (NAD+): XOO0026.
(21) Dodecanoyl-[acyl-carrier protein] + Malonyl-[acyl-carrier protein] => 3-Oxotetradecanoyl-[acp]. Dodecanoyl-[acyl-carrier protein] + Malonyl-[acyl-carrier protein] <=> 3-Oxotetradecanoyl-[acp] + CO2 + Acyl-carrier protein (R04726, EC 2.3.1.179, 2.3.1.41). Catalysed by 3-oxoacyl-[acyl-carrier-protein] synthase I: XOO0427, XOO0691; 3-oxoacyl-[acyl-carrier-protein] synthase II: XOO0808.
(22) 3-Oxotetradecanoyl-[acp] => (3R)-3-Hydroxytetradecanoyl-[acyl-carrier protein]. (3R)-3-Hydroxytetradecanoyl-[acyl-carrier protein] + NADP+ <=> 3-Oxotetradecanoyl-[acp] + NADPH + H+ (R04566, EC 1.1.1.100). Catalysed by 3-oxoacyl-[acyl-carrier protein] reductase: XOO0214, XOO0422, XOO0806.
(23) (3R)-3-Hydroxytetradecanoyl-[acyl-carrier protein] => trans-Tetradec-2-enoyl-[acp]. (3R)-3-Hydroxytetradecanoyl-[acyl-carrier protein] <=> trans-Tetradec-2-enoyl-[acp] + H2O (R04568, EC 4.2.1.59). Catalysed by 3-hydroxyacyl-[acyl-carrier protein] dehydratase / trans-2-decenoyl-[acyl-carrier protein] isomerase: XOO0692; 3-hydroxyacyl-[acyl-carrier-protein] dehydratase: XOO1856.
(24) trans-Tetradec-2-enoyl-[acp] => Tetradecanoyl-[acp]. Tetradecanoyl-[acp] + NAD+ <=> trans-Tetradec-2-enoyl-[acp] + NADH + H+ (R04966, EC 1.3.1.9). Catalysed by enoyl-[acyl-carrier protein] reductase / trans-2-enoyl-CoA reductase (NAD+): XOO0026.
(25) Tetradecanoyl-[acp] + Malonyl-[acyl-carrier protein] => 3-Oxohexadecanoyl-[acp]. Tetradecanoyl-[acp] + Malonyl-[acyl-carrier protein] <=> 3-Oxohexadecanoyl-[acp] + CO2 + Acyl-carrier protein (R04968, EC 2.3.1.179, 2.3.1.41). Catalysed by 3-oxoacyl-[acyl-carrier-protein] synthase I: XOO0427, XOO0691; 3-oxoacyl-[acyl-carrier-protein] synthase II: XOO0808.
(26) 3-Oxohexadecanoyl-[acp] => (3R)-3-Hydroxypalmitoyl-[acyl-carrier protein]. (3R)-3-Hydroxypalmitoyl-[acyl-carrier protein] + NADP+ <=> 3-Oxohexadecanoyl-[acp] + NADPH + H+ (R04543, EC 1.1.1.100). Catalysed by 3-oxoacyl-[acyl-carrier protein] reductase: XOO0214, XOO0422, XOO0806.
(27) (3R)-3-Hydroxypalmitoyl-[acyl-carrier protein] => trans-Hexadec-2-enoyl-[acp]. (3R)-3-Hydroxypalmitoyl-[acyl-carrier protein] <=> trans-Hexadec-2-enoyl-[acp] + H2O (R04544, EC 4.2.1.59). Catalysed by 3-hydroxyacyl-[acyl-carrier protein] dehydratase / trans-2-decenoyl-[acyl-carrier protein] isomerase: XOO0692; 3-hydroxyacyl-[acyl-carrier-protein] dehydratase: XOO1856.
(28) trans-Hexadec-2-enoyl-[acp] => Hexadecanoyl-[acp]. Hexadecanoyl-[acp] + NAD+ <=> trans-Hexadec-2-enoyl-[acp] + NADH + H+ (R04969, EC 1.3.1.9). Catalysed by enoyl-[acyl-carrier protein] reductase / trans-2-enoyl-CoA reductase (NAD+): XOO0026.

beta-Oxidation (module M00087, complete in this genome)
(1) Palmitoyl-CoA => trans-Hexadec-2-enoyl-CoA. Palmitoyl-CoA + FAD <=> trans-Hexadec-2-enoyl-CoA + FADH2 (R01279, EC 1.3.99.-). Catalysed by acyl-CoA dehydrogenase: XOO1703.
(2) trans-Hexadec-2-enoyl-CoA <=> (S)-3-Hydroxyhexadecanoyl-CoA. (S)-3-Hydroxyhexadecanoyl-CoA <=> trans-Hexadec-2-enoyl-CoA + H2O (R04738, EC 4.2.1.17). Catalysed by 3-hydroxyacyl-CoA dehydrogenase / enoyl-CoA hydratase / 3-hydroxybutyryl-CoA epimerase: XOO1744.
(3) (S)-3-Hydroxyhexadecanoyl-CoA <=> 3-Oxopalmitoyl-CoA. (S)-3-Hydroxyhexadecanoyl-CoA + NAD+ <=> 3-Oxopalmitoyl-CoA + NADH + H+ (R04737, EC 1.1.1.35). Catalysed by 3-hydroxyacyl-CoA dehydrogenase / enoyl-CoA hydratase / 3-hydroxybutyryl-CoA epimerase: XOO1744; 3-hydroxyacyl-CoA dehydrogenase: XOO2395.
(4) 3-Oxopalmitoyl-CoA <=> Tetradecanoyl-CoA + Acetyl-CoA. Tetradecanoyl-CoA + Acetyl-CoA <=> CoA + 3-Oxopalmitoyl-CoA (R03991, EC 2.3.1.16). Catalysed by acetyl-CoA acyltransferase: XOO2396.
(5) Tetradecanoyl-CoA => trans-Tetradec-2-enoyl-CoA. Tetradecanoyl-CoA + FAD <=> trans-Tetradec-2-enoyl-CoA + FADH2 (R03990, EC 1.3.99.-). Catalysed by acyl-CoA dehydrogenase: XOO1703.
(6) trans-Tetradec-2-enoyl-CoA <=> (S)-3-Hydroxytetradecanoyl-CoA. (S)-3-Hydroxytetradecanoyl-CoA <=> trans-Tetradec-2-enoyl-CoA + H2O (R04740, EC 4.2.1.17). Catalysed by 3-hydroxyacyl-CoA dehydrogenase / enoyl-CoA hydratase / 3-hydroxybutyryl-CoA epimerase: XOO1744.
(7) (S)-3-Hydroxytetradecanoyl-CoA <=> 3-Oxotetradecanoyl-CoA. (S)-3-Hydroxytetradecanoyl-CoA + NAD+ <=> 3-Oxotetradecanoyl-CoA + NADH (R04739, EC 1.1.1.35). Catalysed by 3-hydroxyacyl-CoA dehydrogenase / enoyl-CoA hydratase / 3-hydroxybutyryl-CoA epimerase: XOO1744; 3-hydroxyacyl-CoA dehydrogenase: XOO2395.
(8) 3-Oxotetradecanoyl-CoA <=> Lauroyl-CoA + Acetyl-CoA. Lauroyl-CoA + Acetyl-CoA <=> CoA + 3-Oxotetradecanoyl-CoA (R03858, EC 2.3.1.16). Catalysed by acetyl-CoA acyltransferase: XOO2396.
(9) Lauroyl-CoA => 2-trans-Dodecenoyl-CoA. Lauroyl-CoA + FAD <=> 2-trans-Dodecenoyl-CoA + FADH2 (R03857, EC 1.3.99.-). Catalysed by acyl-CoA dehydrogenase: XOO1703.
(10) 2-trans-Dodecenoyl-CoA <=> (S)-3-Hydroxydodecanoyl-CoA. (S)-3-Hydroxydodecanoyl-CoA <=> 2-trans-Dodecenoyl-CoA + H2O (R04170, EC 4.2.1.17). Catalysed by 3-hydroxyacyl-CoA dehydrogenase / enoyl-CoA hydratase / 3-hydroxybutyryl-CoA epimerase: XOO1744.
(11) (S)-3-Hydroxydodecanoyl-CoA <=> 3-Oxododecanoyl-CoA. (S)-3-Hydroxydodecanoyl-CoA + NAD+ <=> 3-Oxododecanoyl-CoA + NADH + H+ (R04741, EC 1.1.1.35). Catalysed by 3-hydroxyacyl-CoA dehydrogenase / enoyl-CoA hydratase / 3-hydroxybutyryl-CoA epimerase: XOO1744; 3-hydroxyacyl-CoA dehydrogenase: XOO2395.
(12) 3-Oxododecanoyl-CoA <=> Decanoyl-CoA + Acetyl-CoA. Decanoyl-CoA + Acetyl-CoA <=> CoA + 3-Oxododecanoyl-CoA (R04742, EC 2.3.1.16). Catalysed by acetyl-CoA acyltransferase: XOO2396.
(13) Decanoyl-CoA => trans-Dec-2-enoyl-CoA. Decanoyl-CoA + FAD <=> trans-Dec-2-enoyl-CoA + FADH2 (R04754, EC 1.3.99.-). Catalysed by acyl-CoA dehydrogenase: XOO1703.
(14) trans-Dec-2-enoyl-CoA <=> (S)-Hydroxydecanoyl-CoA. (S)-Hydroxydecanoyl-CoA <=> trans-Dec-2-enoyl-CoA + H2O (R04744, EC 4.2.1.17). Catalysed by 3-hydroxyacyl-CoA dehydrogenase / enoyl-CoA hydratase / 3-hydroxybutyryl-CoA epimerase: XOO1744.
(15) (S)-Hydroxydecanoyl-CoA <=> 3-Oxodecanoyl-CoA. (S)-Hydroxydecanoyl-CoA + NAD+ <=> 3-Oxodecanoyl-CoA + NADH + H+ (R04743, EC 1.1.1.35). Catalysed by 3-hydroxyacyl-CoA dehydrogenase: XOO2395.
(16) 3-Oxodecanoyl-CoA <=> Octanoyl-CoA + Acetyl-CoA. Octanoyl-CoA + Acetyl-CoA <=> CoA + 3-Oxodecanoyl-CoA (R03778, EC 2.3.1.16). Catalysed by acetyl-CoA acyltransferase: XOO2396.
(17) Octanoyl-CoA => trans-Oct-2-enoyl-CoA. Octanoyl-CoA + FAD <=> trans-Oct-2-enoyl-CoA + FADH2 (R03777, EC 1.3.99.-). Catalysed by acyl-CoA dehydrogenase: XOO1703.
(18) trans-Oct-2-enoyl-CoA <=> (S)-3-Hydroxyoctanoyl-CoA. (S)-3-Hydroxyoctanoyl-CoA <=> trans-Oct-2-enoyl-CoA + H2O (R04746, EC 4.2.1.17). Catalysed by 3-hydroxyacyl-CoA dehydrogenase / enoyl-CoA hydratase / 3-hydroxybutyryl-CoA epimerase: XOO1744.
(19) (S)-3-Hydroxyoctanoyl-CoA <=> 3-Oxooctanoyl-CoA. (S)-3-Hydroxyoctanoyl-CoA + NAD+ <=> 3-Oxooctanoyl-CoA + NADH + H+ (R04745, EC 1.1.1.35). Catalysed by 3-hydroxyacyl-CoA dehydrogenase / enoyl-CoA hydratase / 3-hydroxybutyryl-CoA epimerase: XOO1744; 3-hydroxyacyl-CoA dehydrogenase: XOO2395.
(20) 3-Oxooctanoyl-CoA <=> Hexanoyl-CoA + Acetyl-CoA. Hexanoyl-CoA + Acetyl-CoA <=> CoA + 3-Oxooctanoyl-CoA (R04747, EC 2.3.1.16). Catalysed by acetyl-CoA acyltransferase: XOO2396.
(21) Hexanoyl-CoA => trans-Hex-2-enoyl-CoA. Hexanoyl-CoA + FAD <=> trans-Hex-2-enoyl-CoA + FADH2 (R04751, EC 1.3.99.-). Catalysed by acyl-CoA dehydrogenase: XOO1703.
(22) trans-Hex-2-enoyl-CoA <=> (S)-Hydroxyhexanoyl-CoA. (S)-Hydroxyhexanoyl-CoA <=> trans-Hex-2-enoyl-CoA + H2O (R04749, EC 4.2.1.17). Catalysed by 3-hydroxyacyl-CoA dehydrogenase / enoyl-CoA hydratase / 3-hydroxybutyryl-CoA epimerase: XOO1744.
(23) (S)-Hydroxyhexanoyl-CoA <=> 3-Oxohexanoyl-CoA. (S)-Hydroxyhexanoyl-CoA + NAD+ <=> 3-Oxohexanoyl-CoA + NADH + H+ (R04748, EC 1.1.1.35). Catalysed by 3-hydroxyacyl-CoA dehydrogenase / enoyl-CoA hydratase / 3-hydroxybutyryl-CoA epimerase: XOO1744; 3-hydroxyacyl-CoA dehydrogenase: XOO2395.
(24) 3-Oxohexanoyl-CoA <=> Butanoyl-CoA + Acetyl-CoA. Acetyl-CoA + Butanoyl-CoA <=> CoA + 3-Oxohexanoyl-CoA (R01177, EC 2.3.1.16, 2.3.1.9). Catalysed by acetyl-CoA C-acetyltransferase: XOO1778, XOO3858; acetyl-CoA acyltransferase: XOO2396.
(25) Butanoyl-CoA <=> Crotonoyl-CoA. Butanoyl-CoA + FAD <=> FADH2 + Crotonoyl-CoA (R01175, EC 1.3.99.-). Catalysed by acyl-CoA dehydrogenase: XOO1703.
(26) Crotonoyl-CoA <=> (S)-3-Hydroxybutanoyl-CoA. (S)-3-Hydroxybutanoyl-CoA <=> Crotonoyl-CoA + H2O (R03026, EC 4.2.1.17). Catalysed by 3-hydroxyacyl-CoA dehydrogenase / enoyl-CoA hydratase / 3-hydroxybutyryl-CoA epimerase: XOO1744.
(27) (S)-3-Hydroxybutanoyl-CoA <=> Acetoacetyl-CoA. (S)-3-Hydroxybutanoyl-CoA + NAD+ <=> Acetoacetyl-CoA + NADH + H+ (R01975, EC 1.1.1.35). Catalysed by 3-hydroxyacyl-CoA dehydrogenase / enoyl-CoA hydratase / 3-hydroxybutyryl-CoA epimerase: XOO1744; 3-hydroxyacyl-CoA dehydrogenase: XOO2395.
(28) Acetoacetyl-CoA <=> Acetyl-CoA. 2 Acetyl-CoA <=> CoA + Acetoacetyl-CoA (R00238, EC 2.3.1.16, 2.3.1.9). Catalysed by acetyl-CoA C-acetyltransferase: XOO1778, XOO3858; acetyl-CoA acyltransferase: XOO2396.

Fatty acid biosynthesis, initiation (module M00082, complete in this genome)
(1) Acetyl-CoA => Malonyl-CoA. ATP + Acetyl-CoA + HCO3- <=> ADP + Orthophosphate + Malonyl-CoA (R00742, EC 6.4.1.2). Catalysed by acetyl-CoA carboxylase, biotin carboxylase subunit: XOO0520; acetyl-CoA carboxylase carboxyl transferase subunit alpha: XOO1851; acetyl-CoA carboxylase carboxyl transferase subunit beta: XOO3078; acetyl-CoA carboxylase biotin carboxyl carrier protein: XOO0522.
(2) Malonyl-CoA => Malonyl-[acyl-carrier protein]. Malonyl-CoA + Acyl-carrier protein <=> CoA + Malonyl-[acyl-carrier protein] (R01626, EC 2.3.1.39). Catalysed by [acyl-carrier-protein] S-malonyltransferase: XOO0805.
(3) From the substrate of step 1: Acetyl-CoA => Acetyl-[acyl-carrier protein]. Reaction R01624. No gene is listed for this step.
(4) Acetyl-[acyl-carrier protein] + Malonyl-[acyl-carrier protein] => Acetoacetyl-[acp]. Reaction R04355 (XOO0427, XOO0691, XOO0808), as in step 1 of module M00083.
- Alternative to steps 3-4: Acetyl-CoA + Malonyl-[acyl-carrier protein] => Acetoacetyl-[acp]. Acetyl-CoA + Malonyl-[acyl-carrier protein] <=> Acetoacetyl-[acp] + CoA + CO2 (R10707, EC 2.3.1.180). Catalysed by 3-oxoacyl-[acyl-carrier-protein] synthase III: XOO0803, XOO2450.

Further reactions
- Hexadecanoic acid => Palmitoyl-CoA. ATP + Hexadecanoic acid + CoA <=> AMP + Palmitoyl-CoA + Diphosphate (R01280, EC 6.2.1.3). Catalysed by long-chain-fatty-acid---CoA ligase: XOO2722.
- Hexadecanoyl-[acp] => 3-Oxostearoyl-[acp]. Hexadecanoyl-[acp] + Malonyl-[acyl-carrier protein] <=> 3-Oxostearoyl-[acp] + Acyl-carrier protein + CO2 (R07762, EC 2.3.1.179, 2.3.1.41). Catalysed by 3-oxoacyl-[acyl-carrier-protein] synthase I: XOO0427, XOO0691; 3-oxoacyl-[acyl-carrier-protein] synthase II: XOO0808.
- 3-Oxostearoyl-[acp] => (3R)-3-Hydroxyoctadecanoyl-[acyl-carrier protein]. 3-Oxostearoyl-[acp] + NADPH + H+ <=> (3R)-3-Hydroxyoctadecanoyl-[acyl-carrier protein] + NADP+ (R07763, EC 1.1.1.100). Catalysed by 3-oxoacyl-[acyl-carrier protein] reductase: XOO0214, XOO0422, XOO0806.
- (3R)-3-Hydroxyoctadecanoyl-[acyl-carrier protein] => (2E)-Octadecenoyl-[acp]. (3R)-3-Hydroxyoctadecanoyl-[acyl-carrier protein] <=> (2E)-Octadecenoyl-[acp] + H2O (R07764, EC 2.3.1.-, 4.2.1.-). Catalysed by 3-hydroxyacyl-[acyl-carrier-protein] dehydratase: XOO1856.
- Links Stearoyl-CoA and Oleoyl-CoA. Stearoyl-CoA + 2 Ferrocytochrome b5 + Oxygen + 2 H+ <=> Oleoyl-CoA + 2 Ferricytochrome b5 + 2 H2O (R02222, EC 1.14.19.1). Catalysed by stearoyl-CoA desaturase (Delta-9 desaturase): XOO1815, XOO4253.
- Links Stearoyl-CoA and Oleoyl-CoA. Stearoyl-CoA + NADPH + H+ + Oxygen <=> Oleoyl-CoA + NADP+ + 2 H2O (R12048, EC 1.14.19.-). Catalysed by NADPH-dependent stearoyl-CoA 9-desaturase: XOO4186; stearoyl-CoA 9-desaturase NADPH oxidoreductase: XOO4187.

Modules complete in this genome
- beta-Oxidation, acyl-CoA synthesis (M00086)
- Fatty acid biosynthesis, initiation (M00082)
- Fatty acid biosynthesis, elongation (M00083)
- beta-Oxidation (M00087)
